VYCS01-draft (chinnyy/Gapseq_sponge_MAGs): UMP biosynthesis III
Organism: an organism or community that the file does not name
4 reactions and 4 genes.

- H2O + L-Glutamine => NH3 + L-Glutamate in the cytosol. L-Glutamine amidohydrolase (EC 6.3.5.5, 2.7.2.9), encoded by contig_1_1153192_1154607 and contig_1_1152059_1153147 and contig_1_1141604_1142269. KEGG R00256; MetaNetX MNXR100030.
- H2O + 2 ATP + L-Glutamine + H2CO3 => 2 H+ + 2 ADP + Phosphate + L-Glutamate + Carbamoylphosphate in the cytosol. hydrogen-carbonate:L-glutamine amido-ligase (ADP-forming, carbamate-phosphorylating) (EC 6.3.5.5, 2.7.2.9), encoded by contig_1_1153192_1154607 and contig_1_1152059_1153147. KEGG R00575; MetaNetX MNXR96485.
- L-Aspartate + Carbamoylphosphate <=> H+ + Phosphate + N-Carbamoyl-L-aspartate in the cytosol. Carbamoyl-phosphate:L-aspartate carbamoyltransferase (EC 2.1.3.2), encoded by contig_1_448645_447755. KEGG R01397; MetaNetX MNXR96080.
- NH3 + 2 ATP + H2CO3 => 2 H+ + 2 ADP + Phosphate + Carbamoylphosphate in the cytosol. rxn07456 (EC 6.3.5.5, 2.7.2.9), encoded by contig_1_1153192_1154607 and contig_1_1152059_1153147. KEGG R07641; MetaNetX MNXR96486.